Histidine Biosynthesis in Gluconobacter oxydans 621H
Subsystem of Gluconobacter_oxydans_621H_SEED_model (yw595/SEED), a genome-scale metabolic model of Gluconobacter oxydans 621H. It holds 9 reactions and 11 genes.

1. 5-Amino-2-oxopentanoate:2-oxoglutarate aminotransferase, EC 2.6.1.9
   2-Oxoglutarate + L-histidinol-phosphate <-> L-Glutamate + imidazole acetol-phosphate  (cytosol)
   Genes: peg.1133 and peg.1641

2. L-Histidinol-phosphate phosphohydrolase, EC 3.1.3.15
   H2O + L-histidinol-phosphate -> Phosphate + H+ + L-Histidinol  (cytosol)
   Genes: peg.1552

3. L-Histidinol:NAD+ oxidoreductase, EC 1.1.1.23
   NAD + L-Histidinol <-> NADH + H+ + L-Histidinal  (cytosol)
   Genes: peg.964

4. L-Histidinal:NAD+ oxidoreductase, EC 1.1.1.23
   H2O + NAD + L-Histidinal <-> NADH + 2 H+ + L-Histidine  (cytosol)
   Genes: peg.964

5. 1-(5-Phospho-D-ribosyl)-ATP:pyrophosphate phosphoribosyl-transferase, EC 2.4.2.17
   ATP + PRPP -> PPi + Phosphoribosyl-ATP  (cytosol)
   Genes: peg.1397 and peg.963

6. Phosphoribosyl-ATP pyrophosphohydrolase, EC 3.6.1.31
   H2O + Phosphoribosyl-ATP -> PPi + Phosphoribosyl-AMP  (cytosol)
   Genes: peg.1958 and peg.465

7. 1-(5-phospho-D-ribosyl)-AMP 1,6-hydrolase, EC 3.5.4.19
   H2O + Phosphoribosyl-AMP <-> phosphoribosylformiminoaicar-phosphate  (cytosol)
   Genes: peg.1958 and peg.465

8. Imidazole-glycerol-3-phosphate synthase, EC 2.4.2.-, 4.1.3.-, 4.3.2.10
   L-Glutamine + phosphoribulosylformimino-AICAR-phosphate -> L-Glutamate + H+ + D-erythro-imidazol-glycerol-phosphate + AICAR  (cytosol)
   Genes: peg.462 and peg.464

9. D-erythro-1-(Imidazol-4-yl)glycerol 3-phosphate hydro-lyase, EC 4.2.1.19
   D-erythro-imidazol-glycerol-phosphate -> H2O + imidazole acetol-phosphate  (cytosol)
   Genes: peg.460

Genes: peg.1133, peg.1641, peg.1552, peg.964, peg.1397, peg.963, peg.1958, peg.465, peg.460, peg.462, peg.464